One subsystem of AGORA2 Bifidobacterium breve JCM 7019, a genome-scale metabolic model of Bifidobacterium breve JCM 7019, version 2.01: 111 reactions and 8 genes.

1. myristoyl-1-acylglycerol-3-phosphate O-acyltransferase, EC 2.3.1.51
   1-tetradecanoyl-sn-glycerol 3-phosphate + Tetradecanoyl-CoA (n-C14:0CoA) → CoA + 1,2-ditetradecanoyl-sn-glycerol 3-phosphate  (cytosol)
   Genes: B7019_RS06395 or B7019_RS01545

2. CDP-diacylglycerol synthetase (n-C14:0), EC 2.7.7.41
   CTP + H+ + 1,2-ditetradecanoyl-sn-glycerol 3-phosphate → CDP-1,2-ditetradecanoylglycerol + Diphosphate  (cytosol)
   Genes: B7019_RS05870

3. Phosphatidylglycerol synthase (n-C14:0), EC 2.7.8.5
   CDP-1,2-ditetradecanoylglycerol + Glycerol 3-phosphate → CMP + H+ + Phosphatidylglycerophosphate (ditetradecanoyl, n-C14:0)  (cytosol)
   Genes: B7019_RS06445 or B7019_RS05610

4. palmitoyl-1-acylglycerol-3-phosphate O-acyltransferase, EC 2.3.1.51
   1-hexadecanoyl-sn-glycerol 3-phosphate + Palmitoyl-CoA (n-C16:0CoA) → CoA + 1,2-dihexadecanoyl-sn-glycerol 3-phosphate  (cytosol)
   Genes: B7019_RS06395 or B7019_RS01545

5. CDP-diacylglycerol synthetase (n-C16:0), EC 2.7.7.41
   CTP + H+ + 1,2-dihexadecanoyl-sn-glycerol 3-phosphate → CDP-1,2-dihexadecanoylglycerol + Diphosphate  (cytosol)
   Genes: B7019_RS05870

6. Phosphatidylglycerol synthase (n-C16:0), EC 2.7.8.5
   CDP-1,2-dihexadecanoylglycerol + Glycerol 3-phosphate → CMP + H+ + Phosphatidylglycerophosphate (dihexadecanoyl, n-C16:0)  (cytosol)
   Genes: B7019_RS05610 or B7019_RS06445

7. anteisopentadecanoyl-1-acylglycerol-3-phosphate O-acyltransferase, EC 2.3.1.51
   1-anteisopentadecanoyl-sn-glycerol 3-phosphate (12-methyl-tetradecanoyl, anteiso-C15) + fa4coa,Anteiso-C15:0 CoA Anteisopentadecanoyl-CoA → CoA + H+ + 1,2-dianteisopentadecanoyl-sn-glycerol 3-phosphate (12-methyl-tetradecanoyl, anteiso-C15)  (cytosol)
   Genes: B7019_RS06395 or B7019_RS01545

8. anteisopentadecanoyl-phosphatidate cytidylyltransferase, EC 2.7.7.41
   CTP + H+ + 1,2-dianteisopentadecanoyl-sn-glycerol 3-phosphate (12-methyl-tetradecanoyl, anteiso-C15) → CDP-1,2-dianteisopentadecanoylglycerol (12-methyl-tetradecanoyl, anteiso-C15) + Diphosphate  (cytosol)
   Genes: B7019_RS05870

9. anteisopentadecanoyl-CDPdiacylglycerolsn-glycerol-3-phosphate 3-phosphatidyltransferase, EC 2.7.8.5
   CDP-1,2-dianteisopentadecanoylglycerol (12-methyl-tetradecanoyl, anteiso-C15) + Glycerol 3-phosphate → CMP + H+ + Phosphatidylglycerophosphate (12-methyl-tetradecanoyl, anteiso-C15)  (cytosol)
   Genes: B7019_RS05610 or B7019_RS06445

10. isotetradecanoyl-1-acylglycerol-3-phosphate O-acyltransferase, EC 2.3.1.51
   1-isotetradecanoyl-sn-glycerol 3-phosphate (12-methyl-tridecanoyl, iso-C14) + fa1coa,Iso-C14:0 CoA Isotetradecanoyl-CoA → CoA + H+ + 1,2-diisotetradecanoyl-sn-glycerol 3-phosphate (12-methyl-tridecanoyl, iso-C14)  (cytosol)
   Genes: B7019_RS06395 or B7019_RS01545

11. isotetradecanoyl-phosphatidate cytidylyltransferase, EC 2.7.7.41
   CTP + H+ + 1,2-diisotetradecanoyl-sn-glycerol 3-phosphate (12-methyl-tridecanoyl, iso-C14) → CDP-1,2-diisotetradecanoylglycerol (12-methyl-tridecanoyl, iso-C14) + Diphosphate  (cytosol)
   Genes: B7019_RS05870

12. isotetradecanoyl-CDPdiacylglycerolsn-glycerol-3-phosphate 3-phosphatidyltransferase, EC 2.7.8.5
   CDP-1,2-diisotetradecanoylglycerol (12-methyl-tridecanoyl, iso-C14) + Glycerol 3-phosphate → CMP + H+ + Phosphatidylglycerophosphate (12-methyltridecanoyl, iso-C14)  (cytosol)
   Genes: B7019_RS05610 or B7019_RS06445

13. isopentadecanoyl-1-acylglycerol-3-phosphate O-acyltransferase, EC 2.3.1.51
   1-isopentadecanoyl-sn-glycerol 3-phosphate (13-methyl-tetradecanoyl, iso-C15) + fa3coa,Iso-C15:0 CoA Isopentadecanoyl-CoA → CoA + H+ + 1,2-diisopentadecanoyl-sn-glycerol 3-phosphate (13-methyl-tetradecanoyl, iso-C15)  (cytosol)
   Genes: B7019_RS01545 or B7019_RS06395

14. isopentadecanoyl-phosphatidate cytidylyltransferase, EC 2.7.7.41
   CTP + H+ + 1,2-diisopentadecanoyl-sn-glycerol 3-phosphate (13-methyl-tetradecanoyl, iso-C15) → CDP-1,2-diisopentadecanoylglycerol (13-methyl-tetradecanoyl, iso-C15) + Diphosphate  (cytosol)
   Genes: B7019_RS05870

15. isopentadecanoyl-CDPdiacylglycerolsn-glycerol-3-phosphate 3-phosphatidyltransferase, EC 2.7.8.5
   CDP-1,2-diisopentadecanoylglycerol (13-methyl-tetradecanoyl, iso-C15) + Glycerol 3-phosphate → CMP + H+ + Phosphatidylglycerophosphate (13-methyltetradecanoyl, iso-C15)  (cytosol)
   Genes: B7019_RS06445 or B7019_RS05610

16. isohexadecanoyl-1-acylglycerol-3-phosphate O-acyltransferase, EC 2.3.1.51
   1-isohexadecanoyl-sn-glycerol 3-phosphate (14-methyl-pentadecanoyl, iso-C16) + fa6coa,Iso-C16:0 CoA Isohexadecanoyl-CoA → CoA + H+ + 1,2-diisohexadecanoyl-sn-glycerol 3-phosphate (14-methyl-pentadecanoyl, iso-C16)  (cytosol)
   Genes: B7019_RS06395 or B7019_RS01545

17. isohexadecanoyl-phosphatidate cytidylyltransferase, EC 2.7.7.41
   CTP + H+ + 1,2-diisohexadecanoyl-sn-glycerol 3-phosphate (14-methyl-pentadecanoyl, iso-C16) → CDP-1,2-diisohexadecanoylglycerol (14-methyl-pentadecanoyl, iso-C16) + Diphosphate  (cytosol)
   Genes: B7019_RS05870

18. isohexadecanoyl-CDPdiacylglycerolsn-glycerol-3-phosphate 3-phosphatidyltransferase, EC 2.7.8.5
   CDP-1,2-diisohexadecanoylglycerol (14-methyl-pentadecanoyl, iso-C16) + Glycerol 3-phosphate → CMP + H+ + Phosphatidylglycerophosphate (14-methylpentadecanoyl, iso-C16)  (cytosol)
   Genes: B7019_RS05610 or B7019_RS06445

19. 1-tetradecanoyl-sn-glycerol 3-phosphate O-acyltransferase (n-C12:0), EC 2.3.1.51
   1-acyl-sn-glycerol 3-phosphate(2-) + Dodecanoyl-ACP (n-C12:0ACP) → acyl carrier protein + 1,2-didodecanoyl-sn-glycerol 3-phosphate  (cytosol)
   Genes: B7019_RS06395 or B7019_RS01545

20. CDP-diacylglycerol synthetase (n-C12:0), EC 2.7.7.41
   CTP + H+ + 1,2-didodecanoyl-sn-glycerol 3-phosphate → CDP-1,2-didodecanoylglycerol + Diphosphate  (cytosol)
   Genes: B7019_RS05870

21. Phosphatidylglycerol synthase (n-C12:0), EC 2.7.8.5
   CDP-1,2-didodecanoylglycerol + Glycerol 3-phosphate → CMP + H+ + Phosphatidylglycerophosphate (didodecanoyl, n-C12:0)  (cytosol)
   Genes: B7019_RS06445 or B7019_RS05610

22. 1-tetradecanoyl-sn-glycerol 3-phosphate O-acyltransferase (n-C14:0), EC 2.3.1.51
   1-tetradecanoyl-sn-glycerol 3-phosphate + Myristoyl-ACP (n-C14:0ACP) → acyl carrier protein + 1,2-ditetradecanoyl-sn-glycerol 3-phosphate  (cytosol)
   Genes: B7019_RS01545 or B7019_RS06395

23. 1-tetradec-7-enoyl-sn-glycerol 3-phosphate O-acyltransferase (n-C14:1), EC 2.3.1.51
   1-tetradec-7-enoyl-sn-glycerol 3-phosphate + cis-tetradec-7-enoyl-[acyl-carrier protein] (n-C14:1) → acyl carrier protein + 1,2-ditetradec-7-enoyl-sn-glycerol 3-phosphate  (cytosol)
   Genes: B7019_RS01545 or B7019_RS06395

24. CDP-diacylglycerol synthetase (n-C14:1), EC 2.7.7.41
   CTP + H+ + 1,2-ditetradec-7-enoyl-sn-glycerol 3-phosphate → CDP-1,2-ditetradec-7-enoylglycerol + Diphosphate  (cytosol)
   Genes: B7019_RS05870

25. Phosphatidylglycerol synthase (n-C14:1), EC 2.7.8.5
   CDP-1,2-ditetradec-7-enoylglycerol + Glycerol 3-phosphate → CMP + H+ + Phosphatidylglycerophosphate (ditetradec-7-enoyl, n-C14:1)  (cytosol)
   Genes: B7019_RS05610 or B7019_RS06445

26. 1-hexadecanoyl-sn-glycerol 3-phosphate O-acyltransferase (n-C16:0), EC 2.3.1.51
   1-hexadecanoyl-sn-glycerol 3-phosphate + Palmitoyl-ACP (n-C16:0ACP) → acyl carrier protein + 1,2-dihexadecanoyl-sn-glycerol 3-phosphate  (cytosol)
   Genes: B7019_RS06395 or B7019_RS01545

27. 1-hexadec-7-enoyl-sn-glycerol 3-phosphate O-acyltransferase (n-C16:1), EC 2.3.1.51
   1-hexadec-9-enoyl-sn-glycerol 3-phosphate + cis-hexadec-9-enoyl-[acyl-carrier protein] (n-C16:1) → acyl carrier protein + 1,2-dihexadec-9-enoyl-sn-glycerol 3-phosphate  (cytosol)
   Genes: B7019_RS06395 or B7019_RS01545

28. CDP-diacylglycerol synthetase (n-C16:1), EC 2.7.7.41
   CTP + H+ + 1,2-dihexadec-9-enoyl-sn-glycerol 3-phosphate → CDP-1,2-dihexadec-9-enoylglycerol + Diphosphate  (cytosol)
   Genes: B7019_RS05870

29. Phosphatidylglycerol synthase (n-C16:1), EC 2.7.8.5
   CDP-1,2-dihexadec-9-enoylglycerol + Glycerol 3-phosphate → CMP + H+ + Phosphatidylglycerophosphate (dihexadec-9-enoyl, n-C16:1)  (cytosol)
   Genes: B7019_RS05610 or B7019_RS06445

30. 1-octadec-7-enoyl-sn-glycerol 3-phosphate O-acyltransferase (n-C18:1), EC 2.3.1.51
   1-octadec-11-enoyl-sn-glycerol 3-phosphate + cis-octadec-11-enoyl-[acyl-carrier protein] (n-C18:1) → acyl carrier protein + 1,2-dioctadec-11-enoyl-sn-glycerol 3-phosphate  (cytosol)
   Genes: B7019_RS01545 or B7019_RS06395

31. CDP-diacylglycerol synthetase (n-C18:1), EC 2.7.7.41
   CTP + H+ + 1,2-dioctadec-11-enoyl-sn-glycerol 3-phosphate → CDP-1,2-dioctadec-11-enoylglycerol + Diphosphate  (cytosol)
   Genes: B7019_RS05870

32. Phosphatidylglycerol synthase (n-C18:1), EC 2.7.8.5
   CDP-1,2-dioctadec-11-enoylglycerol + Glycerol 3-phosphate → CMP + H+ + Phosphatidylglycerophosphate (dioctadec-11-enoyl, n-C18:1)  (cytosol)
   Genes: B7019_RS05610 or B7019_RS06445

33. Glycerophosphodiester Phosphodiesterase (Glycerophosphocholine), EC 3.1.4.2, 3.1.4.46
   sn-Glycero-3-phosphocholine + H2O → Choline + Glycerol 3-phosphate + H+  (cytosol)
   Genes: B7019_RS09420

34. glycerol-3-phosphate acyltransferase (C18:0), EC 2.3.1.15
   Glycerol 3-phosphate + Octadecanoyl-ACP (n-C18:0ACP) → 1-octadecanoyl-sn-glycerol 3-phosphate + acyl carrier protein  (cytosol)

35. stearoyl-1-acylglycerol-3-phosphate O-acyltransferase, EC 2.3.1.51
   1-octadecanoyl-sn-glycerol 3-phosphate + Stearoyl-CoA (n-C18:0CoA) → CoA + 1,2-dioctadecanoyl-sn-glycerol 3-phosphate  (cytosol)
   Genes: B7019_RS01545 or B7019_RS06395

36. CDP-diacylglycerol synthetase (n-C18:0), EC 2.7.7.41
   CTP + H+ + 1,2-dioctadecanoyl-sn-glycerol 3-phosphate → CDP-1,2-dioctadecanoylglycerol + Diphosphate  (cytosol)
   Genes: B7019_RS05870

37. Phosphatidylglycerol synthase (n-C18:0), EC 2.7.8.5
   CDP-1,2-dioctadecanoylglycerol + Glycerol 3-phosphate → CMP + H+ + Phosphatidylglycerophosphate (dioctadecanoyl, n-C18:0)  (cytosol)
   Genes: B7019_RS05610 or B7019_RS06445

38. phosphatidylglycerol phosphate phosphatase (n-C18:0), EC 3.1.3.27
   H2O + Phosphatidylglycerophosphate (dioctadecanoyl, n-C18:0) → Phosphatidylglycerol (dioctadecanoyl, n-C18:0) + phosphate  (cytosol)

39. stearoyl-cardiolipin synthase, EC 2.7.8.-
   2 Phosphatidylglycerol (dioctadecanoyl, n-C18:0) ⇌ cardiolipin (tetraoctadecanoyl, n-C18:0) + Glycerol  (cytosol)

40. anteisoheptadecanoyl-cardiolipin synthase, EC 2.7.8.-
   2 Phosphatidylglycerol (14-methyl-hexadecanoyl, anteiso-C17) ⇌ cardiolipin (14-methyl-hexadecanoyl, anteiso-C17) + Glycerol  (cytosol)

41. isoheptadecanoyl-cardiolipin synthase, EC 2.7.8.-
   2 Phosphatidylglycerol (15-methyl-hexadecanoyl, iso-C17) ⇌ cardiolipin (15-methyl-hexadecanoyl, iso-C17) + Glycerol  (cytosol)

42. Phosphatidylserine syntase (n-C18:0), EC 2.7.8.8
   CDP-1,2-dioctadecanoylglycerol + L-serine → CMP + H+ + phosphatidylserine (dioctadecanoyl, n-C18:0)  (cytosol)

43. Phosphatidylserine decarboxylase (n-C18:0), EC 4.1.1.65
   H+ + phosphatidylserine (dioctadecanoyl, n-C18:0) → CO2 + phosphatidylethanolamine (dioctadecanoyl, n-C18:0)  (cytosol)

44. Phosphatidate phosphatase (n-C18:0), EC 3.1.3.4
   H2O + 1,2-dioctadecanoyl-sn-glycerol 3-phosphate → 1,2-Diacyl-sn-glycerol (dioctadecanoyl, n-C18:0) + phosphate  (cytosol)

45. diacylglycerol kinase (n-C18:0), EC 2.7.1.107
   1,2-Diacyl-sn-glycerol (dioctadecanoyl, n-C18:0) + ATP → ADP + H+ + 1,2-dioctadecanoyl-sn-glycerol 3-phosphate  (cytosol)

46. 1-octadecanoyl-sn-glycerol 3-phosphate O-acyltransferase (n-C18:0), EC 2.3.1.51
   1-octadecanoyl-sn-glycerol 3-phosphate + Octadecanoyl-ACP (n-C18:0ACP) → acyl carrier protein + 1,2-dioctadecanoyl-sn-glycerol 3-phosphate  (cytosol)
   Genes: B7019_RS06395 or B7019_RS01545

47. Lysophospholipase L1 (2-acylglycerophosphotidate, n-C18:0), EC 3.1.1.5
   1-octadecanoyl-sn-glycerol 3-phosphate + H2O → Glycerol 3-phosphate + H+ + octadecanoate (n-C18:0)  (cytosol)
   Genes: B7019_RS00355

48. anteisoheptadecanoyl-glycerol-3-phosphate O-acyltransferase, EC 2.3.1.15
   fa12coa,Anteiso-C17:0 CoA Anteisoheptadecanoyl-CoA + Glycerol 3-phosphate → 1-anteisoheptadecanoyl-sn-glycerol 3-phosphate (14-methyl-hexadecanoyl, anteiso-C17) + CoA  (cytosol)

49. anteisoheptadecanoyl-1-acylglycerol-3-phosphate O-acyltransferase, EC 2.3.1.51
   1-anteisoheptadecanoyl-sn-glycerol 3-phosphate (14-methyl-hexadecanoyl, anteiso-C17) + fa12coa,Anteiso-C17:0 CoA Anteisoheptadecanoyl-CoA → CoA + 1,2-dianteisoheptadecanoyl-sn-glycerol 3-phosphate (14-methyl-hexadecanoyl, anteiso-C17)  (cytosol)
   Genes: B7019_RS01545 or B7019_RS06395

50. anteisoheptadecanoyl-phosphatidate cytidylyltransferase, EC 2.7.7.41
   CTP + H+ + 1,2-dianteisoheptadecanoyl-sn-glycerol 3-phosphate (14-methyl-hexadecanoyl, anteiso-C17) → CDP-1,2-dianteisoheptadecanoylglycerol (14-methyl-hexadecanoyl, anteiso-C17) + Diphosphate  (cytosol)
   Genes: B7019_RS05870

51. anteisoheptadecanoyl-CDPdiacylglycerolsn-glycerol-3-phosphate 3-phosphatidyltransferase, EC 2.7.8.5
   CDP-1,2-dianteisoheptadecanoylglycerol (14-methyl-hexadecanoyl, anteiso-C17) + Glycerol 3-phosphate → CMP + H+ + Phosphatidylglycerophosphate (14-methyl-hexadecanoyl, anteiso-C17)  (cytosol)
   Genes: B7019_RS05610 or B7019_RS06445

52. anteisoheptadecanoyl-Phosphatidylglycerophosphate phosphohydrolase, EC 3.1.3.27
   H2O + Phosphatidylglycerophosphate (14-methyl-hexadecanoyl, anteiso-C17) → Phosphatidylglycerol (14-methyl-hexadecanoyl, anteiso-C17) + phosphate  (cytosol)

53. anteisoheptadecanoyl-CDPdiacylglycerol-serine O-phosphatidyltransferase, EC 2.7.8.8
   CDP-1,2-dianteisoheptadecanoylglycerol (14-methyl-hexadecanoyl, anteiso-C17) + L-serine → CMP + H+ + Phosphatidylserine (14-methyl-hexadecanoyl, anteiso-C17)  (cytosol)

54. anteisoheptadecanoyl-phosphatidylserine decarboxylase, EC 4.1.1.65
   H+ + Phosphatidylserine (14-methyl-hexadecanoyl, anteiso-C17) → CO2 + Phosphatidylethanolamine (14-methyl-hexadecanoyl, anteiso-C17)  (cytosol)

55. anteisoheptadecanoyl-phosphatidic acid phosphatase, EC 3.1.3.4
   H2O + 1,2-dianteisoheptadecanoyl-sn-glycerol 3-phosphate (14-methyl-hexadecanoyl, anteiso-C17) → 1,2-Dianteisoheptadecanoyl-sn-glycerol + phosphate  (cytosol)

56. anteisoheptadecanoyl-UDP-glucosyltransferase (monoglucosyl)
   1,2-Dianteisoheptadecanoyl-sn-glycerol + UDPglucose ⇌ H+ + Monoglucosyl-1,2 dianteisoheptadecanoylglycerol + UDP  (cytosol)

57. anteisoheptadecanoyl-UDP-glucosyltransferase (diglucosyl)
   Monoglucosyl-1,2 dianteisoheptadecanoylglycerol + UDPglucose ⇌ Diglucosyl-1,2 dianteisoheptadecanoylglycerol + H+ + UDP  (cytosol)

58. isoheptadecanoyl-glycerol-3-phosphate O-acyltransferase, EC 2.3.1.15
   Glycerol 3-phosphate + fa11coa, Iso-C17:0 CoA Isoheptadecanoyl-CoA → 1-isoheptadecanoyl-sn-glycerol 3-phosphate (15-methyl-hexadecanoyl, iso-C17) + CoA  (cytosol)

59. isoheptadecanoyl-1-acylglycerol-3-phosphate O-acyltransferase, EC 2.3.1.51
   1-isoheptadecanoyl-sn-glycerol 3-phosphate (15-methyl-hexadecanoyl, iso-C17) + fa11coa, Iso-C17:0 CoA Isoheptadecanoyl-CoA → CoA + 1,2-diisoheptadecanoyl-sn-glycerol 3-phosphate (15-methyl-hexadecanoyl, iso-C17)  (cytosol)
   Genes: B7019_RS06395 or B7019_RS01545

60. isoheptadecanoyl-phosphatidate cytidylyltransferase, EC 2.7.7.41
   CTP + H+ + 1,2-diisoheptadecanoyl-sn-glycerol 3-phosphate (15-methyl-hexadecanoyl, iso-C17) → CDP-1,2-diisoheptadecanoylglycerol (15-methyl-hexadecanoyl, iso-C17) + Diphosphate  (cytosol)
   Genes: B7019_RS05870

61. isoheptadecanoyl-CDPdiacylglycerolsn-glycerol-3-phosphate 3-phosphatidyltransferase, EC 2.7.8.5
   CDP-1,2-diisoheptadecanoylglycerol (15-methyl-hexadecanoyl, iso-C17) + Glycerol 3-phosphate → CMP + H+ + Phosphatidylglycerophosphate (15-methyl-hexadecanoyl, iso-C17)  (cytosol)
   Genes: B7019_RS05610 or B7019_RS06445

62. isoheptadecanoyl-Phosphatidylglycerophosphate phosphohydrolase, EC 3.1.3.27
   H2O + Phosphatidylglycerophosphate (15-methyl-hexadecanoyl, iso-C17) → Phosphatidylglycerol (15-methyl-hexadecanoyl, iso-C17) + phosphate  (cytosol)

63. isoheptadecanoyl-CDPdiacylglycerol-serine O-phosphatidyltransferase, EC 2.7.8.8
   CDP-1,2-diisoheptadecanoylglycerol (15-methyl-hexadecanoyl, iso-C17) + L-serine → CMP + H+ + Phosphatidylserine (15-methyl-hexadecanoyl, iso-C17)  (cytosol)

64. isoheptadecanoyl-phosphatidylserine decarboxylase, EC 4.1.1.65
   H+ + Phosphatidylserine (15-methyl-hexadecanoyl, iso-C17) → CO2 + Phosphatidylethanolamine (15-methyl-hexadecanoyl, iso-C17)  (cytosol)

65. isoheptadecanoyl-phosphatidic acid phosphatase, EC 3.1.3.4
   H2O + 1,2-diisoheptadecanoyl-sn-glycerol 3-phosphate (15-methyl-hexadecanoyl, iso-C17) → 1,2-Diisoheptadecanoyl-sn-glycerol + phosphate  (cytosol)

66. glycerol-3-phosphate cytidylyltransferase, EC 2.7.7.39
   CTP + Glycerol 3-phosphate + H+ → CDPglycerol + Diphosphate  (cytosol)

67. Glycerol-3-Phosphate Dehydrogenase (NAD), EC 1.1.1.94
   Glycerol 3-phosphate + NAD+ ⇌ Dihydroxyacetone phosphate + H+ + NADH  (cytosol)
   Genes: B7019_RS01550

68. glycerol-3-phosphate dehydrogenase (NADP), EC 1.1.1.94
   Glycerol 3-phosphate + NADP+ → Dihydroxyacetone phosphate + H+ + NADPH  (cytosol)
   Genes: B7019_RS01550

69. Lysophospholipase L1 (2-acylglycerophosphotidate, n-C12:0), EC 3.1.1.5
   1-acyl-sn-glycerol 3-phosphate(2-) + H2O → laurate + Glycerol 3-phosphate + H+  (cytosol)
   Genes: B7019_RS00355

70. Lysophospholipase L1 (2-acylglycerophosphotidate, n-C14:0), EC 3.1.1.5
   1-tetradecanoyl-sn-glycerol 3-phosphate + H2O → Glycerol 3-phosphate + H+ + tetradecanoate (n-C14:0)  (cytosol)
   Genes: B7019_RS00355

71. Lysophospholipase L1 (2-acylglycerophosphotidate, n-C14:1), EC 3.1.1.5
   1-tetradec-7-enoyl-sn-glycerol 3-phosphate + H2O → Glycerol 3-phosphate + H+ + tetradecenoate (n-C14:1)  (cytosol)
   Genes: B7019_RS00355

72. Lysophospholipase L1 (2-acylglycerophosphotidate, n-C16:0), EC 3.1.1.5
   1-hexadecanoyl-sn-glycerol 3-phosphate + H2O → Glycerol 3-phosphate + H+ + Hexadecanoate (n-C16:0)  (cytosol)
   Genes: B7019_RS00355

73. Lysophospholipase L1 (2-acylglycerophosphotidate, n-C16:1), EC 3.1.1.5
   1-hexadec-9-enoyl-sn-glycerol 3-phosphate + H2O → Glycerol 3-phosphate + H+ + Hexadecenoate (n-C16:1)  (cytosol)
   Genes: B7019_RS00355

74. Lysophospholipase L1 (2-acylglycerophosphotidate, n-C18:1), EC 3.1.1.5
   1-octadec-11-enoyl-sn-glycerol 3-phosphate + H2O → Glycerol 3-phosphate + H+ + octadecenoate (n-C18:1)  (cytosol)
   Genes: B7019_RS00355

75. Lysophospholipase L1 (2-acylglycerophosphoethanolamine, n-C12:0), EC 3.1.1.5
   1-Acyl-sn-glycero-3-phosphoethanolamine (n-C12:0) + H2O → laurate + sn-Glycero-3-phosphoethanolamine + H+  (cytosol)
   Genes: B7019_RS00355

76. Glycerophosphodiester phosphodiesterase (Glycerophosphoethanolamine), EC 3.1.4.46
   sn-Glycero-3-phosphoethanolamine + H2O → Ethanolamine + Glycerol 3-phosphate + H+  (cytosol)
   Genes: B7019_RS09420

77. Lysophospholipase L1 (2-acylglycerophosphoethanolamine, n-C14:0), EC 3.1.1.5
   1-Acyl-sn-glycero-3-phosphoethanolamine (n-C14:0) + H2O → sn-Glycero-3-phosphoethanolamine + H+ + tetradecanoate (n-C14:0)  (cytosol)
   Genes: B7019_RS00355

78. Lysophospholipase L1 (2-acylglycerophosphoethanolamine, n-C14:1), EC 3.1.1.5
   1-Acyl-sn-glycero-3-phosphoethanolamine (n-C14:1) + H2O → sn-Glycero-3-phosphoethanolamine + H+ + tetradecenoate (n-C14:1)  (cytosol)
   Genes: B7019_RS00355

79. Lysophospholipase L1 (2-acylglycerophosphoethanolamine, n-C16:0), EC 3.1.1.5
   1-Acyl-sn-glycero-3-phosphoethanolamine (n-C16:0) + H2O → sn-Glycero-3-phosphoethanolamine + H+ + Hexadecanoate (n-C16:0)  (cytosol)
   Genes: B7019_RS00355

80. Lysophospholipase L1 (2-acylglycerophosphoethanolamine, n-C16:1), EC 3.1.1.5
   1-Acyl-sn-glycero-3-phosphoethanolamine (n-C16:1) + H2O → sn-Glycero-3-phosphoethanolamine + H+ + Hexadecenoate (n-C16:1)  (cytosol)
   Genes: B7019_RS00355

81. Lysophospholipase L1 (2-acylglycerophosphoethanolamine, n-C18:0), EC 3.1.1.5
   1-Acyl-sn-glycero-3-phosphoethanolamine (n-C18:0) + H2O → sn-Glycero-3-phosphoethanolamine + H+ + octadecanoate (n-C18:0)  (cytosol)
   Genes: B7019_RS00355

82. Lysophospholipase L1 (2-acylglycerophosphoethanolamine, n-C18:1), EC 3.1.1.5
   1-Acyl-sn-glycero-3-phosphoethanolamine (n-C18:1) + H2O → sn-Glycero-3-phosphoethanolamine + H+ + octadecenoate (n-C18:1)  (cytosol)
   Genes: B7019_RS00355

83. Lysophospholipase L1 (2-acylglycerophosphoglycerol, n-C12:0), EC 3.1.1.5
   1-Acyl-sn-glycero-3-phosphoglycerol (n-C12:0) + H2O → laurate + Glycerophosphoglycerol + H+  (cytosol)
   Genes: B7019_RS00355

84. Glycerophosphodiester phosphodiesterase (Glycerophosphoglycerol), EC 3.1.4.46
   Glycerophosphoglycerol + H2O → Glycerol 3-phosphate + Glycerol + H+  (cytosol)
   Genes: B7019_RS09420

85. Lysophospholipase L1 (2-acylglycerophosphoglycerol, n-C14:0), EC 3.1.1.5
   1-Acyl-sn-glycero-3-phosphoglycerol (n-C14:0) + H2O → Glycerophosphoglycerol + H+ + tetradecanoate (n-C14:0)  (cytosol)
   Genes: B7019_RS00355

86. Lysophospholipase L1 (2-acylglycerophosphoglycerol, n-C14:1), EC 3.1.1.5
   1-Acyl-sn-glycero-3-phosphoglycerol (n-C14:1) + H2O → Glycerophosphoglycerol + H+ + tetradecenoate (n-C14:1)  (cytosol)
   Genes: B7019_RS00355

87. Lysophospholipase L1 (2-acylglycerophosphoglycerol, n-C16:0), EC 3.1.1.5
   1-Acyl-sn-glycero-3-phosphoglycerol (n-C16:0) + H2O → Glycerophosphoglycerol + H+ + Hexadecanoate (n-C16:0)  (cytosol)
   Genes: B7019_RS00355

88. Lysophospholipase L1 (2-acylglycerophosphoglycerol, n-C16:1), EC 3.1.1.5
   1-Acyl-sn-glycero-3-phosphoglycerol (n-C16:1) + H2O → Glycerophosphoglycerol + H+ + Hexadecenoate (n-C16:1)  (cytosol)
   Genes: B7019_RS00355

89. Lysophospholipase L1 (2-acylglycerophosphoglycerol, n-C18:0), EC 3.1.1.5
   1-Acyl-sn-glycero-3-phosphoglycerol (n-C18:0) + H2O → Glycerophosphoglycerol + H+ + octadecanoate (n-C18:0)  (cytosol)
   Genes: B7019_RS00355

90. Lysophospholipase L1 (2-acylglycerophosphoglycerol, n-C18:1), EC 3.1.1.5
   1-Acyl-sn-glycero-3-phosphoglycerol (n-C18:1) + H2O → Glycerophosphoglycerol + H+ + octadecenoate (n-C18:1)  (cytosol)
   Genes: B7019_RS00355

91. Lysophospholipase L2 (2-acylglycerophosphotidate, n-C12:0), EC 3.1.1.5
   2-dodecanoyl-sn-glycerol 3-phosphate + H2O → laurate + Glycerol 3-phosphate + 2 H+  (cytosol)
   Genes: B7019_RS00355

92. Lysophospholipase L2 (2-acylglycerophosphotidate, n-C14:0), EC 3.1.1.5
   2-tetradecanoyl-sn-glycerol 3-phosphate + H2O → Glycerol 3-phosphate + 2 H+ + tetradecanoate (n-C14:0)  (cytosol)
   Genes: B7019_RS00355

93. Lysophospholipase L2 (2-acylglycerophosphotidate, n-C14:1), EC 3.1.1.5
   2-tetradec-7-enoyl-sn-glycerol 3-phosphate + H2O → Glycerol 3-phosphate + 2 H+ + tetradecenoate (n-C14:1)  (cytosol)
   Genes: B7019_RS00355

94. Lysophospholipase L2 (2-acylglycerophosphotidate, n-C16:0), EC 3.1.1.5
   2-hexadecanoyl-sn-glycerol 3-phosphate + H2O → Glycerol 3-phosphate + 2 H+ + Hexadecanoate (n-C16:0)  (cytosol)
   Genes: B7019_RS00355

95. Lysophospholipase L2 (2-acylglycerophosphotidate, n-C16:1), EC 3.1.1.5
   2-hexadec-9-enoyl-sn-glycerol 3-phosphate + H2O → Glycerol 3-phosphate + 2 H+ + Hexadecenoate (n-C16:1)  (cytosol)
   Genes: B7019_RS00355

96. Lysophospholipase L2 (2-acylglycerophosphotidate, n-C18:0), EC 3.1.1.5
   2-octadecanoyl-sn-glycerol 3-phosphate + H2O → Glycerol 3-phosphate + 2 H+ + octadecanoate (n-C18:0)  (cytosol)
   Genes: B7019_RS00355

97. Lysophospholipase L2 (2-acylglycerophosphotidate, n-C18:1), EC 3.1.1.5
   2-octadec-11-enoyl-sn-glycerol 3-phosphate + H2O → Glycerol 3-phosphate + 2 H+ + octadecenoate (n-C18:1)  (cytosol)
   Genes: B7019_RS00355

98. Lysophospholipase L2 (2-acylglycerophosphoethanolamine, n-C12:0), EC 3.1.1.5
   2-Acyl-sn-glycero-3-phosphoethanolamine (n-C12:0) + H2O → laurate + sn-Glycero-3-phosphoethanolamine + H+  (cytosol)
   Genes: B7019_RS00355

99. Lysophospholipase L2 (2-acylglycerophosphoethanolamine, n-C14:0), EC 3.1.1.5
   2-Acyl-sn-glycero-3-phosphoethanolamine (n-C14:0) + H2O → sn-Glycero-3-phosphoethanolamine + H+ + tetradecanoate (n-C14:0)  (cytosol)
   Genes: B7019_RS00355

100. Lysophospholipase L2 (2-acylglycerophosphoethanolamine, n-C14:1), EC 3.1.1.5
   2-Acyl-sn-glycero-3-phosphoethanolamine (n-C14:1) + H2O → sn-Glycero-3-phosphoethanolamine + H+ + tetradecenoate (n-C14:1)  (cytosol)
   Genes: B7019_RS00355

101. Lysophospholipase L2 (2-acylglycerophosphoethanolamine, n-C16:0), EC 3.1.1.5
   2-Acyl-sn-glycero-3-phosphoethanolamine (n-C16:0) + H2O → sn-Glycero-3-phosphoethanolamine + H+ + Hexadecanoate (n-C16:0)  (cytosol)
   Genes: B7019_RS00355

102. Lysophospholipase L2 (2-acylglycerophosphoethanolamine, n-C16:1), EC 3.1.1.5
   2-Acyl-sn-glycero-3-phosphoethanolamine (n-C16:1) + H2O → sn-Glycero-3-phosphoethanolamine + H+ + Hexadecenoate (n-C16:1)  (cytosol)
   Genes: B7019_RS00355

103. Lysophospholipase L2 (2-acylglycerophosphoethanolamine, n-C18:0), EC 3.1.1.5
   2-Acyl-sn-glycero-3-phosphoethanolamine (n-C18:0) + H2O → sn-Glycero-3-phosphoethanolamine + H+ + octadecanoate (n-C18:0)  (cytosol)
   Genes: B7019_RS00355

104. Lysophospholipase L2 (2-acylglycerophosphoethanolamine, n-C18:1), EC 3.1.1.5
   2-Acyl-sn-glycero-3-phosphoethanolamine (n-C18:1) + H2O → sn-Glycero-3-phosphoethanolamine + H+ + octadecenoate (n-C18:1)  (cytosol)
   Genes: B7019_RS00355

105. Lysophospholipase L2 (2-acylglycerophosphoglycerol, n-C12:0), EC 3.1.1.5
   2-Acyl-sn-glycero-3-phosphoglycerol (n-C12:0) + H2O → laurate + Glycerophosphoglycerol + H+  (cytosol)
   Genes: B7019_RS00355

106. Lysophospholipase L2 (2-acylglycerophosphoglycerol, n-C14:0), EC 3.1.1.5
   2-Acyl-sn-glycero-3-phosphoglycerol (n-C14:0) + H2O → Glycerophosphoglycerol + H+ + tetradecanoate (n-C14:0)  (cytosol)
   Genes: B7019_RS00355

107. Lysophospholipase L2 (2-acylglycerophosphoglycerol, n-C14:1), EC 3.1.1.5
   2-Acyl-sn-glycero-3-phosphoglycerol (n-C14:1) + H2O → Glycerophosphoglycerol + H+ + tetradecenoate (n-C14:1)  (cytosol)
   Genes: B7019_RS00355

108. Lysophospholipase L2 (2-acylglycerophosphoglycerol, n-C16:0), EC 3.1.1.5
   2-Acyl-sn-glycero-3-phosphoglycerol (n-C16:0) + H2O → Glycerophosphoglycerol + H+ + Hexadecanoate (n-C16:0)  (cytosol)
   Genes: B7019_RS00355

109. Lysophospholipase L2 (2-acylglycerophosphoglycerol, n-C16:1), EC 3.1.1.5
   2-Acyl-sn-glycero-3-phosphoglycerol (n-C16:1) + H2O → Glycerophosphoglycerol + H+ + Hexadecenoate (n-C16:1)  (cytosol)
   Genes: B7019_RS00355

110. Lysophospholipase L2 (2-acylglycerophosphoglycerol, n-C18:0), EC 3.1.1.5
   2-Acyl-sn-glycero-3-phosphoglycerol (n-C18:0) + H2O → Glycerophosphoglycerol + H+ + octadecanoate (n-C18:0)  (cytosol)
   Genes: B7019_RS00355

111. Lysophospholipase L2 (2-acylglycerophosphoglycerol, n-C18:1), EC 3.1.1.5
   2-Acyl-sn-glycero-3-phosphoglycerol (n-C18:1) + H2O → Glycerophosphoglycerol + H+ + octadecenoate (n-C18:1)  (cytosol)
   Genes: B7019_RS00355

Subsystem: Glycerophospholipid metabolism